De Novo Triacylglycerol Biosynthesis TG(20:1(11Z)/18:2(9Z,12Z)/22:2(13Z,16Z)) (SMP0155461)

Organism: Bos taurus
Category: Metabolite Pathway / Metabolic
Propagated by homology from SMP0022810

Description:
A triglyceride (TG, triacylglycerol, TAG, or triacylglyceride) is an ester derived from glycerol and three fatty acids. Triglycerides are the main constituents of body fat in humans and other animals, as well as vegetable fat. They are also present in the blood to enable the bidirectional transference of adipose fat and blood glucose from the liver, and are a major component of human skin oils. (Wikipedia) De novo biosynthesis of triglycerides is also known as the phosphatidic acid pathway, and it is mainly associated with the liver and adipose tissue. All membrane-localized enzymes are coloured dark green in the image. First, dihydroxyacetone phosphate (or glycerone phosphate) from glycolysis is used by the cytosolic enzyme glycerol-3-phosphate dehydrogenase [NAD(+)] to synthesize sn-glycerol 3-phosphate. Second, the mitochondrial outer membrane enzyme glycerol-3-phosphate acyltransferase esterifies an acyl-group to the sn-1 position of sn-glycerol 3-phosphate to form 1-acyl-sn-glycerol 3-phosphate (lysophosphatidic acid or LPA). The next three steps are localized to the endoplasmic reticulum membrane. The enzyme 1-acyl-sn-glycerol-3-phosphate acyltransferase converts LPA into phosphatidic acid (1,2-diacyl-sn-glycerol 3-phosphate) by esterifying an acyl-group to the sn-2 position of the glycerol backbone. Next, magnesium-dependent phosphatidate phosphatase catalyzes the conversion of phosphatidic acid into diacylglycerol. Last, the enzyme diacylglycerol O-acyltransferase synthesizes triacylglycerol from diacylglycerol and a fatty acyl-CoA.

Reactions among these elements:
1. Dihydroxyacetone phosphate + NADH => Glycerol 3-phosphate + NAD; enzyme: Glycerol-3-phosphate dehydrogenase [NAD(+)], cytoplasmic (GPD1)
2. Gondoyl-CoA + Glycerol 3-phosphate => Coenzyme A + LysoPA(20:1(11Z)/0:0); enzyme: Glycerol-3-phosphate acyltransferase (GNPAT)
3. LysoPA(20:1(11Z)/0:0) + Linoleoyl-CoA => Coenzyme A + PA(20:1(11Z)/18:2(9Z,12Z)); enzyme: 1-Acyl-sn-glycerol-3-phosphate acyltransferase
4. PA(20:1(11Z)/18:2(9Z,12Z)) + Water => DG(20:1(11Z)/18:2(9Z,12Z)/0:0) + Phosphate; enzyme: Phosphatidate phosphatase
5. DG(20:1(11Z)/18:2(9Z,12Z)/0:0) + Docosadienoyl-CoA => TG(20:1(11Z)/18:2(9Z,12Z)/22:2(13Z,16Z)) + Coenzyme A; enzyme: Diacylglycerol O-acyltransferase

Proteins:
Glycerol-3-phosphate dehydrogenase [NAD(+)], cytoplasmic (GPD1, Q5EA88)

Metabolites:
Coenzyme A; DG(20:1(11Z)/18:2(9Z,12Z)/0:0); Dihydroxyacetone phosphate; Docosadienoyl-CoA; Glycerol 3-phosphate; Gondoyl-CoA; Hydrogen Ion; Linoleoyl-CoA; LysoPA(20:1(11Z)/0:0); NAD; NADH; PA(20:1(11Z)/18:2(9Z,12Z)); Phosphate; TG(20:1(11Z)/18:2(9Z,12Z)/22:2(13Z,16Z)); Water

References:
PMID 16305752, PMID 16276094, PMID 11860120, PMID 19393038, PMID 11827942, PMID 12077321